Nucleotides and nucleic acids in an organism or community that the file does not name
Subsystem of SRR9274784.asm1 (Gibbons-Lab/2021_microbiome_course_data), a genome-scale metabolic model of an organism or community that the file does not name. It holds 9 reactions and 4 genes.
The model file names no subsystems; reactions are grouped by the subsystem or pathway that their identifiers have in BiGG, VMH, KEGG or MetaCyc, so a group may be only a fragment of its pathway.

reaction | equation | compartment | EC | gene rule | PMID
Deoxyinosine kinase | ATP + Deoxyinosine -> ADP + DIMP C10H12N4O7P + H+ | cytosol | - | k141_100_2 | -
NAD kinase  GTP | GTP + NAD+ -> GDP + H+ + NADP+ | cytosol | 2.7.1.23 | k141_853_67 | -
NAD kinase  dATP | DATP + NAD+ -> DADP + H+ + NADP+ | cytosol | 2.7.1.23 | k141_853_67 | -
NAD kinase  dGTP | DGTP + NAD+ -> DGDP + H+ + NADP+ | cytosol | 2.7.1.23 | k141_853_67 | -
NAD kinase  dCTP | DCTP + NAD+ -> DCDP + H+ + NADP+ | cytosol | 2.7.1.23 | k141_853_67 | -
NAD kinase  dTTP | DTTP + NAD+ -> DTDP + H+ + NADP+ | cytosol | 2.7.1.23 | k141_853_67 | -
Phosphoribosylformylglycinamidine synthase | ATP + N2-Formyl-N1-(5-phospho-D-ribosyl)glycinamide + L-Glutamine + H2O -> ADP + 2-(Formamido)-N1-(5-phospho-D-ribosyl)acetamidine + L-Glutamate + 2 H+ + Phosphate | cytosol | 6.3.5.3 | k141_853_127 | -
Phosphoribosylaminoimidazole synthetase | ATP + 2-(Formamido)-N1-(5-phospho-D-ribosyl)acetamidine -> ADP + 5-amino-1-(5-phospho-D-ribosyl)imidazole + H+ + Phosphate | cytosol | 6.3.3.1 | k141_853_143 | -
Uricase | 2 H2O + O2 + Urate -> Allantoin + CO2 + Hydrogen peroxide | cytosol | 1.7.3.3 | - | -

Genes: k141_100_2, k141_853_67, k141_853_143, k141_853_127